A KEGG organism pathway
Organism: Acetobacter pasteurianus IFO 3283-01 (Prokaryotes > Bacteria > Alphaproteobacteria > Acetobacter)
The steps and any description are KEGG's general ones. This genome's genes are matched to them by orthology.

Reaction sequence 1:
1) L-Aspartate => 4-Phospho-L-aspartate. ATP + L-Aspartate <=> ADP + 4-Phospho-L-aspartate (R00480, EC 2.7.2.4). Catalysed by aspartate kinase: APA01_11270.
2) 4-Phospho-L-aspartate => L-Aspartate 4-semialdehyde. L-Aspartate 4-semialdehyde + Orthophosphate + NADP+ <=> 4-Phospho-L-aspartate + NADPH + H+ (R02291, EC 1.2.1.11). Catalysed by aspartate-semialdehyde dehydrogenase: APA01_00300.
3) L-Aspartate 4-semialdehyde <=> L-Homoserine. L-Homoserine + NAD+ <=> L-Aspartate 4-semialdehyde + NADH + H+ (R01773, EC 1.1.1.3). Catalysed by homoserine dehydrogenase: APA01_21340. Alternatively: L-Homoserine + NADP+ <=> L-Aspartate 4-semialdehyde + NADPH + H+ (R01775, EC 1.1.1.3). Catalysed by homoserine dehydrogenase: APA01_21340.
4) L-Homoserine => O-Phospho-L-homoserine. ATP + L-Homoserine <=> ADP + O-Phospho-L-homoserine (R01771, EC 2.7.1.39). Catalysed by homoserine kinase type II: APA01_19760.
5) O-Phospho-L-homoserine => L-Threonine. O-Phospho-L-homoserine + H2O <=> L-Threonine + Orthophosphate (R01466, EC 4.2.3.1). Catalysed by threonine synthase: APA01_16770.

Reaction sequence 2:
1) 3-Phospho-D-glycerate <=> 3-Phosphonooxypyruvate. 3-Phospho-D-glycerate + NAD+ <=> 3-Phosphonooxypyruvate + NADH + H+ (R01513, EC 1.1.1.95). Catalysed by D-3-phosphoglycerate dehydrogenase / 2-oxoglutarate reductase: APA01_11910.
2) 3-Phosphonooxypyruvate <=> O-Phospho-L-serine. O-Phospho-L-serine + 2-Oxoglutarate <=> 3-Phosphonooxypyruvate + L-Glutamate (R04173, EC 2.6.1.52). Catalysed by phosphoserine aminotransferase: APA01_00230.
3) O-Phospho-L-serine => L-Serine. O-Phospho-L-serine + H2O <=> L-Serine + Orthophosphate (R00582, EC 3.1.3.3). Catalysed by phosphoserine phosphatase: APA01_19290.

Reaction sequence 3:
1) Glycine + Lipoylprotein <=> [Protein]-S8-aminomethyldihydrolipoyllysine + CO2 (R03425, EC 1.4.4.2). Catalysed by glycine cleavage system P protein (glycine dehydrogenase): APA01_24220.
2) [Protein]-S8-aminomethyldihydrolipoyllysine + Tetrahydrofolate <=> Dihydrolipoylprotein + 5,10-Methylenetetrahydrofolate + Ammonia (R04125, EC 2.1.2.10). Catalysed by glycine cleavage system T protein (aminomethyltransferase): APA01_24240.
3) Dihydrolipoylprotein => Lipoylprotein. Dihydrolipoylprotein + NAD+ <=> Lipoylprotein + NADH + H+ (R03815, EC 1.8.1.4). Catalysed by dihydrolipoyl dehydrogenase: APA01_07680, APA01_12150.
4) From the substrate of step 2: Glycine + Tetrahydrofolate => Ammonia + 5,10-Methylenetetrahydrofolate. Glycine + Tetrahydrofolate + NAD+ <=> 5,10-Methylenetetrahydrofolate + Ammonia + CO2 + NADH + H+ (R01221, EC 1.4.1.27). Catalysed by glycine cleavage system P protein (glycine dehydrogenase): APA01_24220; dihydrolipoyl dehydrogenase: APA01_07680, APA01_12150; glycine cleavage system T protein (aminomethyltransferase): APA01_24240; glycine cleavage system H protein: APA01_24230.

Further reactions:
- Glycine <=> L-Serine. 5,10-Methylenetetrahydrofolate + Glycine + H2O <=> Tetrahydrofolate + L-Serine (R00945, EC 2.1.2.1). Catalysed by glycine hydroxymethyltransferase: APA01_19360.
- L-Serine => Pyruvate. L-Serine <=> Pyruvate + Ammonia (R00220, EC 4.3.1.19). Catalysed by threonine dehydratase: APA01_09850.
- L-Threonine <=> Glycine. L-Threonine <=> Glycine + Acetaldehyde (R00751, EC 4.1.2.48). Catalysed by threonine aldolase: APA01_03700.
- Glycine => 5-Aminolevulinate. Succinyl-CoA + Glycine <=> 5-Aminolevulinate + CoA + CO2 (R00830, EC 2.3.1.37). Catalysed by 5-aminolevulinate synthase: APA01_00410.
- Glycine <=> L-Allothreonine. L-Allothreonine <=> Glycine + Acetaldehyde (R06171, EC 4.1.2.48). Catalysed by threonine aldolase: APA01_03700.
- L-Allothreonine => L-2-Amino-3-oxobutanoic acid. L-Allothreonine + NADP+ <=> L-2-Amino-3-oxobutanoic acid + NADPH + H+ (R10851, EC 1.1.1.381). Catalysed by 3-hydroxy acid dehydrogenase / malonic semialdehyde reductase: APA01_05540.
- L-Threonine => 2-Oxobutanoate. L-Threonine <=> 2-Oxobutanoate + Ammonia (R00996, EC 4.3.1.19). Catalysed by threonine dehydratase: APA01_09850.
- L-Serine => Phosphatidylserine. CDP-diacylglycerol + L-Serine <=> CMP + Phosphatidylserine (R01800, EC 2.7.8.8). Catalysed by CDP-diacylglycerol---serine O-phosphatidyltransferase: APA01_07820.
- L-Serine => L-Tryptophan. L-Serine + Indoleglycerol phosphate <=> L-Tryptophan + D-Glyceraldehyde 3-phosphate + H2O (R02722, EC 4.2.1.20). Catalysed by tryptophan synthase alpha chain: APA01_03120; tryptophan synthase beta chain: APA01_03110.
- D-Glycerate => 2-Phospho-D-glycerate. D-Glycerate + ATP <=> 2-Phospho-D-glycerate + ADP (R08572, EC 2.7.1.165). Catalysed by glycerate 2-kinase: APA01_00840, APA01_05700.
- 2-Phospho-D-glycerate <=> 3-Phospho-D-glycerate (R01518, EC 5.4.2.12). Catalysed by 2,3-bisphosphoglycerate-independent phosphoglycerate mutase: APA01_09840.

Compounds on the reference map, across all species:
CO2; Ammonia; Pyruvate; Glycine; Glyoxylate; L-Aspartate; L-Serine; L-Tryptophan; L-Cysteine; Tetrahydrofolate; 2-Oxobutanoate; Choline; 5,10-Methylenetetrahydrofolate; Hydroxypyruvate; L-Threonine; 3-Phospho-D-glycerate; Sarcosine; D-Glycerate; L-Homoserine; Creatine; 5-Aminolevulinate; L-Aspartate 4-semialdehyde; Methylglyoxal; Betaine aldehyde; Guanidinoacetate; 2-Phospho-D-glycerate; Betaine; D-Serine; 1,3-Diaminopropane; O-Phospho-L-serine; N,N-Dimethylglycine; O-Phospho-L-homoserine; [Protein]-S8-aminomethyldihydrolipoyllysine; Aminoacetone; Lipoylprotein; L-Cystathionine; Phosphatidylserine; Dihydrolipoylprotein; 4-Phospho-L-aspartate; (R)-1-Aminopropan-2-ol; 3-Phosphonooxypyruvate; L-2,4-Diaminobutanoate; L-2-Amino-3-oxobutanoic acid; L-Allothreonine; Ectoine; N(gamma)-Acetyldiaminobutyrate; 5-Hydroxyectoine; N(alpha)-Acetyl-L-2,4-diaminobutyrate; (2S,3S)-2-Acetamido-3-hydroxy-4-aminobutyrate; 4-Amino-L-allothreonine

The pathway described above: Glycine, serine and threonine metabolism - Acetobacter pasteurianus IFO 3283-01
KEGG pathway apt00260
Class: Metabolism > Amino acid metabolism

Serine is derived from 3-phospho-D-glycerate, an intermediate of glycolysis, and glycine is derived from serine. Threonine is an essential amino acid, which animals cannot synthesize. In bacteria and plants, threonine is derived from aspartate.

Modules complete in this genome:
- Serine biosynthesis, glycerate-3P => serine (M00020)
- Threonine biosynthesis, aspartate => homoserine => threonine (M00018)
- Glycine cleavage system (M00621)

Related pathways:
- Glycolysis / Gluconeogenesis; Citrate cycle (TCA cycle); Purine metabolism; Alanine, aspartate and glutamate metabolism; Cysteine and methionine metabolism; Valine, leucine and isoleucine biosynthesis; Lysine biosynthesis; Arginine and proline metabolism; Cyanoamino acid metabolism; D-Amino acid metabolism; Glycerophospholipid metabolism; Sphingolipid metabolism; Pyruvate metabolism; Glyoxylate and dicarboxylate metabolism; Propanoate metabolism; Methane metabolism; Porphyrin metabolism; Sulfur metabolism
